One subsystem of AGORA2 Streptococcus agalactiae MRI Z1 219, a genome-scale metabolic model of Streptococcus agalactiae MRI Z1 219, version 2.01: 5 reactions and 6 genes.

1. Alanyl Aminopeptidase (Cys-Gly), EC 3.4.11.1, 3.4.11.2, 3.4.11.23, 3.4.13.-, 3.4.13.18
   L-cysteinylglycine + H2O -> L-cysteine + Glycine  (cytosol)
   Genes: (SAG0167_RS118835 or QOR44_RS04050) or SAG0167_RS115325
   Rhea 28786; KEGG R00899; MetaNetX MNXR95828

2. Gamma-Glutamylcysteine Synthetase, EC 6.3.2.2
   ATP + L-cysteine + L-glutamate -> ADP + gamma-L-Glutamyl-L-cysteine + H+ + phosphate  (cytosol)
   Genes: SAG0167_RS114340
   Rhea 13288; KEGG R00894; MetaNetX MNXR100074

3. Glutathione Synthetase, EC 6.3.2.3
   ATP + gamma-L-Glutamyl-L-cysteine + Glycine -> ADP + Reduced glutathione + H+ + phosphate  (cytosol)
   Genes: SAG0167_RS114340
   Rhea 13560; KEGG R00497; MetaNetX MNXR100450

4. glutathione disulfide reductase, EC 1.8.1.7
   2 Reduced glutathione + NADP+ <-> Oxidized glutathione + H+ + NADPH  (cytosol)
   Genes: SAG0167_RS111725
   MetaNetX MNXR2826

5. trypanothione:hydroperoxide oxidoreductase
   N1,N8-Bis(glutathionyl)spermidine + Hydroperoxide <-> H2O + ROH + Trypanothione disulfide  (cytosol)
   Genes: ahpC

Subsystem: Glutathione metabolism